One subsystem of EMBL GEMs Lacticigenium naphtae DSM 19658, a genome-scale metabolic model of Lacticigenium naphtae DSM 19658: 5 reactions.
The model file names no subsystems; reactions are grouped by the subsystem or pathway that their identifiers have in BiGG, VMH, KEGG or MetaCyc, so a group may be only a fragment of its pathway.

- CoA + S Succinyldihydrolipoamide -> Succinyl-CoA + Dihydrolipoamide in the cytosol. Oxoglutarate dehydrogenase (dihydrolipoamide S-succinyltransferase) (EC 2.3.1.61), no gene assigned.
- ATP + CoA + Succinate <-> ADP + Phosphate + Succinyl-CoA in the cytosol. Succinyl-CoA synthetase (ADP-forming) (EC 6.2.1.5), no gene assigned.
- FADH2 + Fumarate -> FAD + Succinate in the cytosol. FRD (EC 1.3.5.1), no gene assigned.
- Fumarate + H2O <-> L-Malate in the cytosol. Fumarase (EC 4.2.1.2), no gene assigned.
- L-Malate + NAD+ <-> H+ + NADH + Oxaloacetate in the cytosol. Malate dehydrogenase (EC 1.1.1.37), no gene assigned.

Subsystem: Citric Acid Cycle